Fatty acid biosynthesis in an organism or community that the file does not name
Subsystem of AAA044N04 (joshamilton/Hamilton_acI_2017), a genome-scale metabolic model of an organism or community that the file does not name. It holds 25 reactions and 7 genes.
The model file names no subsystems; reactions are grouped by the subsystem or pathway that their identifiers have in BiGG, VMH, KEGG or MetaCyc, so a group may be only a fragment of its pathway.

1. Hexadecanoyl-[acyl-carrier protein]:malonyl-CoA (rxn05328_c), EC 1.3.1.9, 2.3.1.86
   (2E)-Hexadecenoyl-[acp] => hexadecanoyl-acp  (cytosol)
   Genes: AAA044N04_CDS_2521

2. hexadecanoyl-ACP:[acyl-carrier-protein] transferase (rxn05458_c)
   hexadecanoyl-acp <=> Palmitoyl-CoA + ACP  (cytosol)
   Genes: AAA044N04_CDS_1519

3. malonyl-ACP:[acyl-carrier-protein] transferase (rxn05465_c), EC 2.3.1.39, 2.3.1.85, 2.3.1.86
   Malonyl-CoA + ACP <=> Malonyl-acyl-carrierprotein-  (cytosol)
   Genes: AAA044N04_CDS_1519

4. butyryl-[acyl-carrier protein]:malonyl-[acyl-carrier-protein] (rxn05346_c), EC 2.3.1.179, 2.3.1.180, 2.3.1.41
   Butyryl-ACP + Malonyl-acyl-carrierprotein- => 3-Oxohexanoyl-[acp] + ACP  (cytosol)
   Genes: AAA044N04_CDS_1518 and AAA044N04_CDS_1516

5. (3R)-3-Hydroxyhexanoyl-[acyl-carrier-protein]:NADP+ oxidoreductase (rxn05337_c), EC 1.1.1.100, 2.3.1.85, 2.3.1.86
   D-3-Hydroxyhexanoyl-[acp] <=> 3-Oxohexanoyl-[acp]  (cytosol)
   Genes: AAA044N04_CDS_2563 or AAA044N04_CDS_2520

6. acetyl-CoA:[acyl-carrier-protein] S-acetyltransferase (rxn05349_c), EC 2.3.1.179, 2.3.1.180, 2.3.1.38
   ACP <=> Acetyl-ACP  (cytosol)
   Genes: AAA044N04_CDS_1518 and AAA044N04_CDS_1516

7. Acyl-[acyl-carrier-protein]:malonyl-[acyl-carrier-protein] (rxn05347_c), EC 2.3.1.179, 2.3.1.180, 2.3.1.41
   Malonyl-acyl-carrierprotein- + Acetyl-ACP => Acetoacetyl-ACP + ACP  (cytosol)
   Genes: AAA044N04_CDS_1518 and AAA044N04_CDS_1516

8. (3R)-3-Hydroxybutanoyl-[acyl-carrier protein]:NADP+ oxidoreductase (rxn05339_c), EC 1.1.1.100, 2.3.1.85, 2.3.1.86
   (R)-3-Hydroxybutanoyl-[acyl-carrier protein] <=> Acetoacetyl-ACP  (cytosol)
   Genes: AAA044N04_CDS_2563 or AAA044N04_CDS_2520

9. hexanoyl-[acyl-carrier protein]:malonyl-[acyl-carrier-protein] (rxn05350_c), EC 2.3.1.179, 2.3.1.180, 2.3.1.41
   Hexanoyl-ACP + Malonyl-acyl-carrierprotein- => 3-oxooctanoyl-acp + ACP  (cytosol)
   Genes: AAA044N04_CDS_1518 and AAA044N04_CDS_1516

10. (3R)-3-Hydroxyoctanoyl-[acyl-carrier-protein]:NADP+ oxidoreductase (rxn05341_c), EC 1.1.1.100, 2.3.1.85, 2.3.1.86
   (R)-3-Hydroxyoctanoyl-[acyl-carrier protein] <=> 3-oxooctanoyl-acp  (cytosol)
   Genes: AAA044N04_CDS_2563 or AAA044N04_CDS_2520

11. dodecanoyl-[acyl-carrier-protein]:malonyl-[acyl-carrier-protein] (rxn05345_c), EC 2.3.1.179, 2.3.1.180, 2.3.1.41
   Dodecanoyl-ACP + Malonyl-acyl-carrierprotein- => 3-oxotetradecanoyl-acp + ACP  (cytosol)
   Genes: AAA044N04_CDS_1518 and AAA044N04_CDS_1516

12. (3R)-3-Hydroxytetradecanoyl-[acyl-carrier-protein]:NADP+ (rxn05342_c), EC 1.1.1.100, 2.3.1.85, 2.3.1.86
   HMA <=> 3-oxotetradecanoyl-acp  (cytosol)
   Genes: AAA044N04_CDS_2563 or AAA044N04_CDS_2520

13. Decanoyl-[acyl-carrier protein]:malonyl-[acyl-carrier-protein] (rxn05348_c), EC 2.3.1.179, 2.3.1.180, 2.3.1.41
   Decanoyl-ACP + Malonyl-acyl-carrierprotein- => 3-oxododecanoyl-acp + ACP  (cytosol)
   Genes: AAA044N04_CDS_1518 and AAA044N04_CDS_1516

14. (3R)-3-Hydroxydodecanoyl-[acyl-carrier-protein]:NADP+ oxidoreductase (rxn05340_c), EC 1.1.1.100, 2.3.1.85, 2.3.1.86
   D-3-Hydroxydodecanoyl-[acp] <=> 3-oxododecanoyl-acp  (cytosol)
   Genes: AAA044N04_CDS_2563 or AAA044N04_CDS_2520

15. Tetradecanoyl-[acyl-carrier protein]:malonyl-[acyl-carrier-protein] (rxn05344_c), EC 2.3.1.179, 2.3.1.180, 2.3.1.41
   Myristoyl-ACP + Malonyl-acyl-carrierprotein- => 3-oxohexadecanoyl-acp + ACP  (cytosol)
   Genes: AAA044N04_CDS_1518 and AAA044N04_CDS_1516

16. (3R)-3-Hydroxypalmitoyl-[acyl-carrier-protein]:NADP+ oxidoreductase (rxn05336_c), EC 1.1.1.100, 2.3.1.85, 2.3.1.86
   R-3-hydroxypalmitoyl-acyl-carrierprotein- <=> 3-oxohexadecanoyl-acp  (cytosol)
   Genes: AAA044N04_CDS_2563 or AAA044N04_CDS_2520

17. Octanoyl-[acyl-carrier protein]:malonyl-[acyl-carrier-protein] (rxn05343_c), EC 2.3.1.179, 2.3.1.180, 2.3.1.41
   Octanoyl-ACP + Malonyl-acyl-carrierprotein- => 3-oxodecanoyl-acp + ACP  (cytosol)
   Genes: AAA044N04_CDS_1518 and AAA044N04_CDS_1516

18. (3R)-3-Hydroxydecanoyl-[acyl-carrier-protein]:NADP+ oxidoreductase (rxn05338_c), EC 1.1.1.100, 2.3.1.85, 2.3.1.86
   (R)-3-Hydroxydecanoyl-[acyl-carrier protein] <=> 3-oxodecanoyl-acp  (cytosol)
   Genes: AAA044N04_CDS_2563 or AAA044N04_CDS_2520

19. Dodecanoyl-[acyl-carrier protein]:malonyl-CoA (rxn05324_c), EC 1.3.1.9, 2.3.1.86
   (2E)-Dodecenoyl-[acp] => Dodecanoyl-ACP  (cytosol)
   Genes: AAA044N04_CDS_2521

20. Butyryl-[acyl-carrier protein]:malonyl-CoA (rxn05322_c), EC 1.3.1.9, 2.3.1.86
   But-2-enoyl-[acyl-carrier protein] => Butyryl-ACP  (cytosol)
   Genes: AAA044N04_CDS_2521

21. Octanoyl-[acyl-carrier protein]:malonyl-CoA (rxn05325_c), EC 1.3.1.9, 2.3.1.86
   (2E)-Octenoyl-[acp] => Octanoyl-ACP  (cytosol)
   Genes: AAA044N04_CDS_2521

22. Tetradecanoyl-[acyl-carrier protein]:malonyl-CoA (rxn05323_c), EC 1.3.1.9, 2.3.1.86
   (2E)-Tetradecenoyl-[acp] => Myristoyl-ACP  (cytosol)
   Genes: AAA044N04_CDS_2521

23. Hexanoyl-[acyl-carrier protein]:malonyl-CoA (rxn05326_c), EC 1.3.1.9, 2.3.1.86
   (2E)-Hexenoyl-[acp] => Hexanoyl-ACP  (cytosol)
   Genes: AAA044N04_CDS_2521

24. Palmitate:CoA ligase (AMP-forming) (rxn00947_c), EC 6.2.1.3
   Palmitate => Palmitoyl-CoA  (cytosol)
   Genes: AAA044N04_CDS_1662

25. Decanoyl-[acyl-carrier protein]:malonyl-CoA (rxn05327_c), EC 1.3.1.9, 2.3.1.86
   (2E)-Decenoyl-[acp] => Decanoyl-ACP  (cytosol)
   Genes: AAA044N04_CDS_2521